Glycerolipid metabolism in Shigella flexneri 2a str. 2457T
Subsystem of Path2Models BMID000000140769, a genome-scale metabolic model of Shigella flexneri 2a str. 2457T. It holds 12 reactions and 20 genes.
The model assigns no subsystems; reactions are grouped by the KEGG pathway of their KEGG reaction, so a group may be only a fragment of its pathway. Arrows are two-way because the pipeline did not curate directions.

1. ATP:(R)-glycerate 3-phosphotransferase (MNXR2756_i), EC 2.7.1.31
   H(+) + 3-phospho-D-glycerate + ADP <=> D-glycerate + ATP  (intracellular)
   Genes: S3376 or MetaCyc_YHAD_MONOMER

2. ATP:glycerone phosphotransferase (MNXR1537_i), EC 2.7.1.29
   H(+) + ADP + glycerone phosphate <=> ATP + glycerone  (intracellular)
   Genes: S1286 or S1287 or MetaCyc_S1287_MONOMER or MetaCyc_S1286_MONOMER

3. Digalactosyl-diacylglycerol galactohydrolase (MNXR36039_i), EC 3.2.1.22
   3-[alpha-D-galactosyl-(1->6)-beta-D-galactosyl]-1,2-diacyl-sn-glycerol + H2O <=> D-galactopyranose + 1,2-diacyl-3-beta-D-galactosyl-sn-glycerol  (intracellular)
   Genes: S3626

4. triacylglycerol acylhydrolase (MNXR32817_i), EC 3.1.1.3, 3.1.1.34, 3.1.1.79
   H2O + a triacylglycerol <=> H(+) + 1,2-diacyl-sn-glycerol + fatty acid anion  (intracellular)
   Genes: MetaCyc_YHJY_MONOMER or MetaCyc_YBAC_MONOMER

5. Phosphatidylglycerol:membrane-derived-oligosaccharide-D-glucose glycerophosphotransferase (MNXR59776_i), EC 2.7.8.20
   Diglucosyl-diacylglycerol + sn-glycerol 3-phosphate(2-) <=> Glycerophosphoglycoglycerolipid + 1,2-diacyl-sn-glycerol  (intracellular)
   Genes: S4660

6. ATP:1,2-diacylglycerol 3-phosphotransferase (MNXR1417_i), EC 2.7.1.107
   H(+) + a 1,2-diacylglycerol-3-phosphate + ADP <=> ATP + 1,2-diacyl-sn-glycerol  (intracellular)
   Genes: S3568 or MetaCyc_DGKA_MONOMER

7. 1,2-diacyl-sn-glycerol 3-phosphate phosphohydrolase (MNXR4097_i), EC 3.1.3.4, 3.1.3.81
   1,2-diacyl-sn-glycerol + phosphate <=> a 1,2-diacylglycerol-3-phosphate + H2O  (intracellular)
   Genes: S3568

8. acyl-CoA:1-acyl-sn-glycerol-3-phosphate 2-O-acyltransferase (MNXR7806_i), EC 2.3.1.51
   a 1,2-diacylglycerol-3-phosphate + CoA <=> 1-acyl-sn-glycerol 3-phosphate + acyl-CoA  (intracellular)
   Genes: S3266 or MetaCyc_PLSC_MONOMER

9. acyl-CoA:sn-glycerol-3-phosphate 1-O-acyltransferase (MNXR6027_i), EC 2.3.1.15
   CoA + 1-acyl-sn-glycerol 3-phosphate <=> acyl-CoA + sn-glycerol 3-phosphate(2-)  (intracellular)
   Genes: S1174 or S3305 or S3567 or MetaCyc_PLSB_MONOMER

10. ATP:glycerol 3-phosphotransferase (MNXR2771_i), EC 2.7.1.30
   H(+) + sn-glycerol 3-phosphate(2-) + ADP <=> ATP + alditol  (intracellular)
   Genes: S3743 or MetaCyc_GLPK_MONOMER

11. sn-glycerol-3-phosphate phosphohydrolase (MNXR2452_i), EC 3.1.3.21
   H2O + sn-glycerol 3-phosphate(2-) <=> alditol + phosphate  (intracellular)
   Genes: S3743

12. 1-acylglycerol acylhydrolase (MNXR26352_i), EC 3.1.1.23, 3.1.1.79
   H2O + a monoacylglycerol <=> H(+) + fatty acid anion + alditol  (intracellular)

Genes: S3376, MetaCyc_YHAD_MONOMER, S3266, MetaCyc_PLSC_MONOMER, S1174, S3305, S3567, MetaCyc_PLSB_MONOMER, S1286, S1287, MetaCyc_S1287_MONOMER, MetaCyc_S1286_MONOMER, S3743, MetaCyc_GLPK_MONOMER, S3626, S4660, S3568, MetaCyc_DGKA_MONOMER, MetaCyc_YHJY_MONOMER, MetaCyc_YBAC_MONOMER